AGORA2 Staphylococcus epidermidis NIH051668: genome-scale metabolic model of Staphylococcus epidermidis NIH051668 (version 2.01)
AGORA2 reconstructs the metabolism of human-associated microbes: drafts from KBase/ModelSEED refined with the DEMETER pipeline (Heinken et al. 2023, PMID 36658342).

The model has 1679 reactions, 1590 metabolites and 1137 genes. Metabolites by compartment: cytosol 1413, extracellular space 177.

Subsystems (reactions, genes):
- Exchange/demand reaction: 194, 122
- Glycerophospholipid metabolism: 176, 68
- Transport, extracellular: 171, 130
- Fatty acid synthesis: 120, 13
- Cell wall biosynthesis: 83, 53
- Nucleotide interconversion: 69, 54
- Valine, leucine, and isoleucine metabolism: 37, 32
- Arginine and proline metabolism: 36, 54
- Xenobiotics metabolism: 33, 33
- Glycolysis/gluconeogenesis: 30, 50
- Folate metabolism: 29, 28
- Pyruvate metabolism: 28, 43
- Ubiquinone and other terpenoid-quinone biosynthesis: 25, 12
- Methionine and cysteine metabolism: 24, 32
- Pyrimidine synthesis: 23, 15
- Citric acid cycle: 22, 30
- Fatty acid oxidation: 22, 16
- Glycine, serine, alanine, and threonine metabolism: 21, 26
- Pentose phosphate pathway: 21, 28
- Peptide metabolism: 18, 4
- Flavonoid, isoflavonoid, and polyphenol metabolism: 17, 16
- Reactions with no subsystem: 17, 27
- Miscellaneous: 16, 28
- Tryptophan metabolism: 14, 21
- Fructose and mannose metabolism: 14, 25
- Lysine metabolism: 13, 18
- Pyrimidine catabolism: 13, 15
- Purine catabolism: 13, 15
- Histidine metabolism: 13, 18
- Phenylalanine metabolism: 13, 14
- Thiamine metabolism: 13, 24
- CoA synthesis: 12, 16
- Vitamin B2 metabolism: 12, 14
- NAD metabolism: 12, 11
- Vitamin B12 metabolism: 11, 7
- Aminosugar metabolism: 11, 17
- Purine synthesis: 11, 13
- Alanine and aspartate metabolism: 11, 9
- Starch and sucrose metabolism: 11, 4
- Propanoate metabolism: 10, 17
- Glutathione metabolism: 10, 11
- Glutamate metabolism: 10, 13
- Biotin metabolism: 10, 11
- Terpenoid backbone biosynthesis: 10, 9
- Heme synthesis: 10, 10
- Pentose and glucuronate interconversions: 9, 13
- Beta-alanine metabolism: 9, 15
- Urea cycle: 9, 12
- Sulfur metabolism: 8, 14
- Vitamin B6 metabolism: 7, 9
- Glyoxylate and dicarboxylate metabolism: 7, 13
- Tyrosine metabolism: 7, 12
- Drug metabolism: 7, 5
- Squalene and cholesterol synthesis: 7, 17
- Galactose metabolism: 6, 13
- Inositol phosphate metabolism: 6, 5
- Butanoate metabolism: 5, 9
- Nucleotide salvage pathway: 4, 7
- Sphingolipid metabolism: 4, 4
- Phenylpropanoid biosynthesis: 4, 2
- Nucleotide sugar metabolism: 4, 7
- Cholesterol metabolism: 4, 4
- O-glycan degradation: 4, 1
- Vitamin A metabolism: 4, 6
- Unassigned: 4, 7
- Methane metabolism: 3, 3
- Tetrahydrobiopterin metabolism: 3, 3
- Bile acid metabolism: 3, 8
- Selenoamino acid metabolism: 3, 6
- Fatty acid biosynthesis: 3, 3
- Naphthalene degradation: 3, 1
- ROS detoxification: 3, 6
- Polycyclic aromatic hydrocarbon degradation: 2, 1
- Benzoate degradation: 2, 2
- Zeatin biosynthesis: 2, 2
- D-Arginine and D-ornithine metabolism: 2, 1
- Toluene degradation: 2, 4
- Aminobenzoate degradation: 2, 4
- Plant polysaccharide degradation: 2, 2
- N-glycan degradation: 2, 1
- Atrazine degradation: 2, 3
- C5-branched dibasic acid metabolism: 2, 4
- Oxidative phosphorylation: 2, 6
- tRNA Charging: 2, 3
- Geraniol degradation: 2, 5
- Bile acid synthesis: 2, 4
- Taurine and hypotaurine metabolism: 2, 3
- Histone phosphorylation: 2, 4
- Limonene and pinene degradation: 2, 2
- Nitrogen metabolism: 2, 1
- Isoquinoline alkaloid biosynthesis: 2, 3
- Others: 2, 4
- Indole alkaloid biosynthesis: 1, 1
- Steroid metabolism: 1, 3
- Nicotine degradation: 1, 1
- Arachidonic acid metabolism: 1, 2
- Ubiquinone synthesis: 1, 1
- Biosynthesis of siderophore group nonribosomal peptides: 1, 1
- Lipopolysaccharide biosynthesis: 1, 2
- Primary amine metabolism: 1, 2
- Cyanoamino acid metabolism: 1, 4
- Lipoate metabolism: 1, 1